Escherichia_coli_Nissle_1917_SEED_model (chan-csu/modelEcnLggExoMetabolomes): Glycolysis / Gluconeogenesis
Organism: Escherichia coli Nissle 1917
26 reactions and 36 genes.
The model file names no subsystems; reactions are grouped by the subsystem or pathway that their identifiers have in BiGG, VMH, KEGG or MetaCyc, so a group may be only a fragment of its pathway.

- D-Glycerate 2-phosphate <-> H2O + Phosphoenolpyruvate in the cytosol. Enolase (EC 4.2.1.11), encoded by ECOLIN_RS15500. KEGG R00658; MetaNetX MNXR97932. PROTEIN_ASSOCIATION:ECOLIN_RS15500
- H+ + ADP + Phosphoenolpyruvate -> Pyruvate + ATP in the cytosol. Pyruvate kinase (EC 2.7.1.40), encoded by ECOLIN_RS10330 or ECOLIN_RS09375. KEGG R00200; MetaNetX MNXR103371. PROTEIN_ASSOCIATION:(ECOLIN_RS10330 or ECOLIN_RS09375)
- Pyruvate + H2O + ATP -> 2 H+ + Phosphate + AMP + Phosphoenolpyruvate in the cytosol. Phosphoenolpyruvate synthase (EC 2.7.9.2), encoded by ECOLIN_RS09510. KEGG R00199; MetaNetX MNXR103140. PROTEIN_ASSOCIATION:ECOLIN_RS09510
- Pyruvate + NAD+ + CoA -> NADH + CO2 + Acetyl-CoA in the cytosol. Pyruvate dehydrogenase (EC 1.2.1.-, 1.2.1.51, 1.2.4.1, 1.8.1.4, 2.3.1.12), encoded by ECOLIN_RS00650 and unknown gene and ECOLIN_RS00640. KEGG R00209; MetaNetX MNXR102425. PROTEIN_ASSOCIATION:(ECOLIN_RS00650 and Unknown and ECOLIN_RS00640)
- D-Glycerate 2-phosphate <-> 3-Phospho-D-glycerate in the cytosol. Phosphoglycerate mutase (EC 5.4.2.1, 5.4.2.11, 5.4.2.12), encoded by ECOLIN_RS04020 or ECOLIN_RS20615. KEGG R01518; MetaNetX MNXR102547. PROTEIN_ASSOCIATION:(ECOLIN_RS04020 or ECOLIN_RS20615)
- ATP + 3-Phospho-D-glycerate <-> ADP + 3-Phospho-D-glyceroyl phosphate in the cytosol. Phosphoglycerate kinase (EC 2.7.2.3), encoded by ECOLIN_RS16260. KEGG R01512; MetaNetX MNXR102538. PROTEIN_ASSOCIATION:ECOLIN_RS16260
- NAD+ + Phosphate + Glyceraldehyde 3-phosphate <-> H+ + NADH + 3-Phospho-D-glyceroyl phosphate in the cytosol. Glyceraldehyde-3-phosphate dehydrogenase (EC 1.2.1.12, 1.2.1.59), encoded by ECOLIN_RS09920. KEGG R01061; MetaNetX MNXR100040. PROTEIN_ASSOCIATION:ECOLIN_RS09920
- H2O + D-Glucose 1-phosphate -> Phosphate + D-Glucose in the periplasm. Glucose-1-phosphatase (EC 3.1.3.10), encoded by ECOLIN_RS02330. KEGG R00304; MetaNetX MNXR99844. PROTEIN_ASSOCIATION:ECOLIN_RS02330
- H2O + Salicin-6P -> beta-D-Glucose 6-phosphate + Saligenin in the cytosol. Salicin 6-phosphate glucohydrolase (EC 3.2.1.86), encoded by ECOLIN_RS08745. PROTEIN_ASSOCIATION:ECOLIN_RS08745
- H2O + Arbutin 6-phosphate -> Hydroquinone + beta-D-Glucose 6-phosphate in the cytosol. Arbutin 6-phosphate glucohydrolase (EC 3.2.1.86), encoded by ECOLIN_RS08745. PROTEIN_ASSOCIATION:ECOLIN_RS08745
- H2O + D-Fructose 1,6-bisphosphate -> Phosphate + D-Fructose 6-phosphate in the cytosol. Fructose-bisphosphatase (EC 3.1.3.11), encoded by ECOLIN_RS24555 or ECOLIN_RS22605 or ECOLIN_RS21290. MetaNetX MNXR99465. PROTEIN_ASSOCIATION:(ECOLIN_RS24555 or ECOLIN_RS22605 or ECOLIN_RS21290)
- D-Glucose 6-phosphate <-> D-Fructose 6-phosphate in the cytosol. Glucose-6-phosphate isomerase (EC 5.3.1.9), encoded by ECOLIN_RS23240. MetaNetX MNXR102535. PROTEIN_ASSOCIATION:ECOLIN_RS23240
- D-Fructose 6-phosphate <-> Glyceraldehyde 3-phosphate + Dihydroxyacetone in the cytosol. Fructose 6-phosphate aldolase (EC 4.1.2.-), encoded by ECOLIN_RS04390 or ECOLIN_RS22790. MetaNetX MNXR99075. PROTEIN_ASSOCIATION:(ECOLIN_RS04390 or ECOLIN_RS22790)
- D-Fructose 1,6-bisphosphate <-> Dihydroxyacetone phosphate + Glyceraldehyde 3-phosphate in the cytosol. Fructose-bisphosphate aldolase (EC 4.1.2.13), encoded by ECOLIN_RS16255 or ECOLIN_RS12305. KEGG R01068; MetaNetX MNXR99459. PROTEIN_ASSOCIATION:(ECOLIN_RS16255 or ECOLIN_RS12305)
- Glyceraldehyde 3-phosphate <-> Dihydroxyacetone phosphate in the cytosol. Triose-phosphate isomerase (EC 5.3.1.1), encoded by ECOLIN_RS22575. KEGG R01015; MetaNetX MNXR104918. PROTEIN_ASSOCIATION:ECOLIN_RS22575
- ATP + D-Fructose 6-phosphate -> H+ + ADP + D-Fructose 1,6-bisphosphate in the cytosol. Phosphofructokinase (EC 2.7.1.11), encoded by ECOLIN_RS22555 or ECOLIN_RS09620. MetaNetX MNXR102507. PROTEIN_ASSOCIATION:(ECOLIN_RS22555 or ECOLIN_RS09620)
- H+ + ATP + D-Glucose 1-phosphate -> Diphosphate + ADPglucose in the cytosol. Glucose-1-phosphate adenylyltransferase (EC 2.7.7.27), encoded by ECOLIN_RS19630. KEGG R00948; MetaNetX MNXR100243. PROTEIN_ASSOCIATION:ECOLIN_RS19630
- ADPglucose -> H+ + ADP + Glycogen in the cytosol. Glycogen synthase (ADPGlc) (EC 2.4.1.21), encoded by ECOLIN_RS19625. MetaNetX MNXR100223. PROTEIN_ASSOCIATION:ECOLIN_RS19625
- Phosphate + Glycogen -> D-Glucose 1-phosphate in the cytosol. Glycogen phosphorylase, encoded by ECOLIN_RS19620 or ECOLIN_RS19515. MetaNetX MNXR100214. PROTEIN_ASSOCIATION:(ECOLIN_RS19620 or ECOLIN_RS19515)
- H2O + D-Glucose 1-phosphate -> Phosphate + D-Glucose in the cytosol. Glucose-1-phosphatase (EC 3.1.3.10), encoded by ECOLIN_RS22375 or ECOLIN_RS13310 or ECOLIN_RS21290. KEGG R00304; MetaNetX MNXR99844. PROTEIN_ASSOCIATION:(ECOLIN_RS22375 or ECOLIN_RS13310 or ECOLIN_RS21290)
- ATP + D-Glucose -> H+ + ADP + D-Glucose 6-phosphate in the cytosol. Hexokinase (D-glucose:ATP) (EC 2.7.1.1, 2.7.1.2), encoded by ECOLIN_RS13735. KEGG R00299; MetaNetX MNXR100612. PROTEIN_ASSOCIATION:ECOLIN_RS13735
- H2O + D-Glucose 6-phosphate -> Phosphate + D-Glucose in the cytosol. Glucose-6-phosphate phosphatase (EC 3.1.3.58, 3.1.3.9), encoded by ECOLIN_RS21965 or ECOLIN_RS04375 or ECOLIN_RS13310. KEGG R00303; MetaNetX MNXR99912. PROTEIN_ASSOCIATION:(ECOLIN_RS21965 or ECOLIN_RS04375 or ECOLIN_RS13310)
- D-Glucose <-> beta-D-Glucose in the cytosol. D glucose 1 epimerase (EC 5.1.3.3), encoded by ECOLIN_RS22370 or ECOLIN_RS14405. PROTEIN_ASSOCIATION:(ECOLIN_RS22370 or ECOLIN_RS14405)
- Glycogen -> Branching glycogen in the cytosol. 1,4-alpha-glucan branching enzyme (glycogen -> bglycogen) (EC 2.4.1.18), encoded by ECOLIN_RS19640. MetaNetX MNXR100155. PROTEIN_ASSOCIATION:ECOLIN_RS19640
- Phosphate + Branching glycogen -> D-Glucose 1-phosphate in the cytosol. Glycogen phosphorylase (EC 2.4.1.1), encoded by ECOLIN_RS19515 or ECOLIN_RS19620. MetaNetX MNXR100215. PROTEIN_ASSOCIATION:(ECOLIN_RS19515 or ECOLIN_RS19620)
- Branching glycogen -> Glycogen in the cytosol. Glycogen debranching enzyme (bglycogen -> glycogen) (EC 2.4.1.18), encoded by ECOLIN_RS19635. MetaNetX MNXR100155. PROTEIN_ASSOCIATION:ECOLIN_RS19635